A KEGG organism pathway
Organism: Burkholderia pseudomallei K96243 (Prokaryotes > Bacteria > Betaproteobacteria > Burkholderia)
Genes are placed on KEGG's reference pathway by orthology. The organism may not use every step.

[Reaction sequence 1]
(1) L-Tyrosine => (2S)-3-(4-Hydroxyphenyl)-2-isocyanopropanoate. L-Tyrosine + D-Ribulose 5-phosphate <=> (2S)-3-(4-Hydroxyphenyl)-2-isocyanopropanoate + Hydroxyacetone + Formaldehyde + Orthophosphate + H2O (R12150, EC 4.1.99.24). Catalysed by L-tyrosine isonitrile synthase: BPSS0160.
(2) (2S)-3-(4-Hydroxyphenyl)-2-isocyanopropanoate => (2E)-3-(4-Hydroxyphenyl)-2-isocyanoprop-2-enoate. (2S)-3-(4-Hydroxyphenyl)-2-isocyanopropanoate + 2-Oxoglutarate + Oxygen <=> (2E)-3-(4-Hydroxyphenyl)-2-isocyanoprop-2-enoate + Succinate + CO2 + H2O (R12081, EC 1.14.20.9). Catalysed by L-tyrosine isonitrile desaturase/decarboxylase: BPSS0161.
(3) (2E)-3-(4-Hydroxyphenyl)-2-isocyanoprop-2-enoate <=> Paerucumarin (R12884). Catalysed by paerucumarin biosynthesis protein PvcC: BPSS0162.

This pathway is Biosynthesis of various other secondary metabolites - Burkholderia pseudomallei K96243.
KEGG pathway bps00997
Class: Metabolism > Biosynthesis of other secondary metabolites
